# Cardiolipin Biosynthesis CL(14:1(11Z)/14:1(9Z)/14:1(11Z)/18:1(11Z)) (PW009505)

Organism: Saccharomyces cerevisiae S288C
Source: YMDB

## Proteins
Probable 1-acyl-sn-glycerol-3-phosphate acyltransferase (SLC1, YDL052C, P33333); Glycerol-3-phosphate O-acyltransferase 1 (GPT1, YBL011W, P32784); Glycerol-3-phosphate O-acyltransferase 2 (GPT2, YKR067W, P36148); Lysophospholipid acyltransferase (ALE1, YOR175C, Q08548); CDP-diacylglycerol--glycerol-3-phosphate 3-phosphatidyltransferase (PGS1, YCL004W, P25578); Phosphatidate cytidylyltransferase (CDS1, YBR029C, P38221); Cardiolipin synthase (CRD1, YDL142C, Q07560); Lipase 5 (TGL5, YOR081C, Q12043); Lipase 4 (TGL4, YKR089C, P36165); Phosphatidylglycerophosphatase GEP4, mitochondrial (GEP4, YHR100C, P38812); Taz1p (N1NWI7); Cld1p (N1P9W4); Mitochondrial distribution and morphology protein 35 (MDM35, YKL053C-A, O60200); Mitochondrial distribution and morphology protein 10 (MDM10, YAL010C, P18409); Maintenance of mitochondrial morphology protein 1 (MMM1, YLL006W, P41800); Mitochondrial distribution and morphology protein 34 (MDM34, YGL219C, P53083); Phosphatidate cytidylyltransferase, mitochondrial (TAM41, YGR046W, P53230); Protein UPS1, mitochondrial (UPS1, YLR193C, Q05776); Lysophosphatidic acid:oleoyl-CoA acyltransferase 1 (LOA1, YPR139C, Q06508); Mitochondrial distribution and morphology protein 12 (MDM12, YOL009C, Q92328)

## Metabolites
Coenzyme A; Glycerol 3-phosphate; Pyrophosphate; LPA(16:0/0:0); Cytidine triphosphate; Palmityl-CoA; Dihydroxyacetone phosphate; Cytidine monophosphate; NADPH; NADP; hexadec-2-enoyl-CoA; palmitoyl-CoA; hydron; water; phosphate; PA(16:0/16:1(9Z)); CL(14:1(11Z)/14:1(9Z)/14:1(11Z)/18:1(11Z)); 1-MLCL(0:0/16:0/16:0/16:0); 2-MLCL(16:0/16:0/16:0/0:0); CDP-DG(14:1(11Z)/14:1(9Z)); CDP-DG(14:1(11Z)/18:1(11Z)); PA(14:1(11Z)/14:1(9Z)); PGP(16:0/16:0); PG(16:0/16:0); Glycerone phosphate

## Reactions of these enzymes among the pathway's metabolites
1. PA(14:1(11Z)/14:1(9Z)) + Hydrogen Ion + Cytidine triphosphate => Pyrophosphate + CDP-DG(14:1(11Z)/14:1(9Z)); enzyme: Phosphatidate cytidylyltransferase (CDS1), Phosphatidate cytidylyltransferase, mitochondrial (TAM41)
2. CDP-DG(14:1(11Z)/14:1(9Z)) + Glycerol 3-phosphate => PGP(16:0/16:0) + Hydrogen Ion + Cytidine monophosphate; enzyme: CDP-diacylglycerol--glycerol-3-phosphate 3-phosphatidyltransferase (PGS1)
3. PGP(16:0/16:0) + water => phosphate + PG(16:0/16:0); enzyme: Phosphatidylglycerophosphatase GEP4, mitochondrial (GEP4)
4. PG(16:0/16:0) + CDP-DG(14:1(11Z)/18:1(11Z)) => Cytidine monophosphate + Hydrogen Ion + CL(14:1(11Z)/14:1(9Z)/14:1(11Z)/18:1(11Z)); enzyme: Cardiolipin synthase (CRD1)
5. CL(14:1(11Z)/14:1(9Z)/14:1(11Z)/18:1(11Z)) => 1-MLCL(0:0/16:0/16:0/16:0); enzyme: Cld1p (N1P9W4)
6. 2-MLCL(16:0/16:0/16:0/0:0) => CL(14:1(11Z)/14:1(9Z)/14:1(11Z)/18:1(11Z)); enzyme: Taz1p (N1NWI7)